ecMouseGEM_batch (ecModels, model): Isolated (part 3 of 5)
Organism: an organism that the file does not name
1343 reactions and 932 genes.

- pmet_MA-R09491 + 4.085e-06 prot_Q80U04 => N-ubiquityllysine + AMP + PPi in the cytosol. (No59), encoded by Nhlrc1.
- pmet_MA-R09491 + 4.085e-06 prot_Q9WVS6 => N-ubiquityllysine + AMP + PPi in the cytosol. (No60), encoded by Nrf1.
- pmet_MA-R09491 + 4.085e-06 prot_Q9QXK2 => N-ubiquityllysine + AMP + PPi in the cytosol. (No61), encoded by Pja1.
- pmet_MA-R09491 + 4.085e-06 prot_P15919 => N-ubiquityllysine + AMP + PPi in the cytosol. (No62), encoded by Pja2.
- pmet_MA-R09491 + 4.085e-06 prot_P97868 => N-ubiquityllysine + AMP + PPi in the cytosol. (No63), encoded by Prkn.
- pmet_MA-R09491 + 4.085e-06 prot_Q9CR50 => N-ubiquityllysine + AMP + PPi in the cytosol. (No64), encoded by Rad18.
- pmet_MA-R09491 + 4.085e-06 prot_Q8CIK8 => N-ubiquityllysine + AMP + PPi in the cytosol. (No65), encoded by Rag1.
- pmet_MA-R09491 + 4.085e-06 prot_Q9R1W3 => N-ubiquityllysine + AMP + PPi in the cytosol. (No66), encoded by Rbbp6.
- pmet_MA-R09491 + 4.085e-06 prot_Q9D0C1 => N-ubiquityllysine + AMP + PPi in the cytosol. (No67), encoded by Rchy1.
- 4.085e-06 prot_Q5XPI3 + pmet_MA-R09491 => N-ubiquityllysine + AMP + PPi in the cytosol. (No68), encoded by Rfwd3.
- pmet_MA-R09491 + 4.085e-06 prot_Q9D9R0 => N-ubiquityllysine + AMP + PPi in the cytosol. (No69), encoded by Rnf103.
- pmet_MA-R09491 + 4.085e-06 prot_Q91YL2 => N-ubiquityllysine + AMP + PPi in the cytosol. (No70), encoded by Rnf115.
- pmet_MA-R09491 + 4.085e-06 prot_Q9D304 => N-ubiquityllysine + AMP + PPi in the cytosol. (No71), encoded by Rnf123.
- pmet_MA-R09491 + 4.085e-06 prot_O54965 => N-ubiquityllysine + AMP + PPi in the cytosol. (No72), encoded by Rnf125.
- pmet_MA-R09491 + 4.085e-06 prot_Q8VEM1 => N-ubiquityllysine + AMP + PPi in the cytosol. (No73), encoded by Rnf126.
- pmet_MA-R09491 + 4.085e-06 prot_Q14B02 => N-ubiquityllysine + AMP + PPi in the cytosol. (No74), encoded by Rnf128.
- pmet_MA-R09491 + 4.085e-06 prot_Q9CQE0 => N-ubiquityllysine + AMP + PPi in the cytosol. (No75), encoded by Rnf13.
- pmet_MA-R09491 + 4.085e-06 prot_Q7TMV1 => N-ubiquityllysine + AMP + PPi in the cytosol. (No76), encoded by Rnf130.
- pmet_MA-R09491 + 4.085e-06 prot_Q9JI90 => N-ubiquityllysine + AMP + PPi in the cytosol. (No77), encoded by Rnf133.
- pmet_MA-R09491 + 4.085e-06 prot_Q925F3 => N-ubiquityllysine + AMP + PPi in the cytosol. (No78), encoded by Rnf138.
- pmet_MA-R09491 + 4.085e-06 prot_Q8BKD6 => N-ubiquityllysine + AMP + PPi in the cytosol. (No79), encoded by Rnf139.
- pmet_MA-R09491 + 4.085e-06 prot_Q9CZW6 => N-ubiquityllysine + AMP + PPi in the cytosol. (No80), encoded by Rnf14.
- pmet_MA-R09491 + 4.085e-06 prot_Q3U2C5 => N-ubiquityllysine + AMP + PPi in the cytosol. (No81), encoded by Rnf144a.
- pmet_MA-R09491 + 4.085e-06 prot_Q8BG47 => N-ubiquityllysine + AMP + PPi in the cytosol. (No82), encoded by Rnf144b.
- pmet_MA-R09491 + 4.085e-06 prot_Q91XF4 => N-ubiquityllysine + AMP + PPi in the cytosol. (No83), encoded by Rnf146.
- pmet_MA-R09491 + 4.085e-06 prot_Q3U827 => N-ubiquityllysine + AMP + PPi in the cytosol. (No84), encoded by Rnf149.
- pmet_MA-R09491 + 4.085e-06 prot_Q8C432 => N-ubiquityllysine + AMP + PPi in the cytosol. (No85), encoded by Rnf152.
- pmet_MA-R09491 + 4.085e-06 prot_Q91YT2 => N-ubiquityllysine + AMP + PPi in the cytosol. (No86), encoded by Rnf167.
- pmet_MA-R09491 + 4.085e-06 prot_Q8BFX1 => N-ubiquityllysine + AMP + PPi in the cytosol. (No87), encoded by Rnf180.
- pmet_MA-R09491 + 4.085e-06 prot_P50636 => N-ubiquityllysine + AMP + PPi in the cytosol. (No88), encoded by Rnf182.
- pmet_MA-R09491 + 4.085e-06 prot_A2A7Q9 => N-ubiquityllysine + AMP + PPi in the cytosol. (No89), encoded by Rnf185.
- pmet_MA-R09491 + 4.085e-06 prot_P58283 => N-ubiquityllysine + AMP + PPi in the cytosol. (No90), encoded by Rnf187.
- pmet_MA-R09491 + 4.085e-06 prot_D3YYI7 => N-ubiquityllysine + AMP + PPi in the cytosol. (No91), encoded by Rnf19a.
- pmet_MA-R09491 + 4.085e-06 prot_Q9QZR0 => N-ubiquityllysine + AMP + PPi in the cytosol. (No92), encoded by Rnf19b.
- pmet_MA-R09491 + 4.085e-06 prot_Q924T7 => N-ubiquityllysine + AMP + PPi in the cytosol. (No93), encoded by Rnf216.
- pmet_MA-R09491 + 4.085e-06 prot_Q8BH75 => N-ubiquityllysine + AMP + PPi in the cytosol. (No94), encoded by Rnf217.
- pmet_MA-R09491 + 4.085e-06 prot_O35445 => N-ubiquityllysine + AMP + PPi in the cytosol. (No95), encoded by Rnf25.
- pmet_MA-R09491 + 4.085e-06 prot_Q8VC56 => N-ubiquityllysine + AMP + PPi in the cytosol. (No96), encoded by Rnf31.
- pmet_MA-R09491 + 4.085e-06 prot_Q69ZI1 => N-ubiquityllysine + AMP + PPi in the cytosol. (No97), encoded by Rnf41.
- pmet_MA-R09491 + 4.085e-06 prot_Q8BZT2 => N-ubiquityllysine + AMP + PPi in the cytosol. (No98), encoded by Rnf5.
- pmet_MA-R09491 + 4.085e-06 prot_Q8C120 => N-ubiquityllysine + AMP + PPi in the cytosol. (No99), encoded by Rnf8.
- pmet_MA-R09491 + 6.598e-06 prot_Q7TPQ3 => N-ubiquityllysine + AMP + PPi in the cytosol. (No100), encoded by Sh3rf1.
- pmet_MA-R09491 + 4.085e-06 prot_P61092 => N-ubiquityllysine + AMP + PPi in the cytosol. (No101), encoded by Sh3rf2.
- pmet_MA-R09491 + 4.085e-06 prot_Q06986 => N-ubiquityllysine + AMP + PPi in the cytosol. (No102), encoded by Sh3rf3.
- pmet_MA-R09491 + 4.085e-06 prot_Q9CUN6 => N-ubiquityllysine + AMP + PPi in the cytosol. (No103), encoded by Shprh.
- pmet_MA-R09491 + 4.085e-06 prot_A2A5Z6 => N-ubiquityllysine + AMP + PPi in the cytosol. (No104), encoded by Siah1a.
- pmet_MA-R09491 + 4.085e-06 prot_Q9WUD1 => N-ubiquityllysine + AMP + PPi in the cytosol. (No105), encoded by Siah2.
- pmet_MA-R09491 + 4.085e-06 prot_Q9DBY1 => N-ubiquityllysine + AMP + PPi in the cytosol. (No106), encoded by Smurf1.
- pmet_MA-R09491 + 4.085e-06 prot_Q80Z37 => N-ubiquityllysine + AMP + PPi in the cytosol. (No107), encoded by Smurf2.
- pmet_MA-R09491 + 4.085e-06 prot_Q922B6 => N-ubiquityllysine + AMP + PPi in the cytosol. (No108), encoded by Stub1.
- pmet_MA-R09491 + 4.085e-06 prot_Q8CH72 => N-ubiquityllysine + AMP + PPi in the cytosol. (No109), encoded by Syvn1.
- pmet_MA-R09491 + 4.085e-06 prot_Q99PP7 => N-ubiquityllysine + AMP + PPi in the cytosol. (No110), encoded by Topors.
- pmet_MA-R09491 + 4.085e-06 prot_Q38HM4 => N-ubiquityllysine + AMP + PPi in the cytosol. (No111), encoded by Traf7.
- pmet_MA-R09491 + 2.3343e-06 prot_Q8BFW4 => N-ubiquityllysine + AMP + PPi in the cytosol. (No112), no gene assigned.
- pmet_MA-R09491 + 4.085e-06 prot_G5E870 => N-ubiquityllysine + AMP + PPi in the cytosol. (No113), encoded by Trim32.
- pmet_MA-R09491 + 4.085e-06 prot_O88196 => N-ubiquityllysine + AMP + PPi in the cytosol. (No114), encoded by Trim33.
- pmet_MA-R09491 + 4.6296e-05 prot_Q02053 => N-ubiquityllysine + AMP + PPi in the cytosol. (No115), encoded by Trim63.
- pmet_MA-R09491 + 4.6296e-05 prot_Q8C878 => N-ubiquityllysine + AMP + PPi in the cytosol. (No116), encoded by Trim65.
- pmet_MA-R09491 + 4.6296e-05 prot_Q8C7R4 => N-ubiquityllysine + AMP + PPi in the cytosol. (No117), encoded by Trip12.
- pmet_MA-R09491 + 8.1699e-05 prot_Q9Z255 => N-ubiquityllysine + AMP + PPi in the cytosol. (No118), encoded by Ttc3.
- pmet_MA-R09491 + 8.1699e-05 prot_P63147 => N-ubiquityllysine + AMP + PPi in the cytosol. (No119), encoded by Uba1.
- pmet_MA-R09491 + 8.1699e-05 prot_Q9D1C1 => N-ubiquityllysine + AMP + PPi in the cytosol. (No120), encoded by Uba3.
- pmet_MA-R09491 + 8.1699e-05 prot_P61080 => N-ubiquityllysine + AMP + PPi in the cytosol. (No121), encoded by Uba6.
- pmet_MA-R09491 + 8.1699e-05 prot_P62838 => N-ubiquityllysine + AMP + PPi in the cytosol. (No122), no gene assigned.
- pmet_MA-R09491 + 8.1699e-05 prot_P61079 => N-ubiquityllysine + AMP + PPi in the cytosol. (No123), encoded by Ube2a.
- pmet_MA-R09491 + 8.1699e-05 prot_P52482 => N-ubiquityllysine + AMP + PPi in the cytosol. (No124), encoded by Ube2b.
- pmet_MA-R09491 + 8.1699e-05 prot_Q91W82 => N-ubiquityllysine + AMP + PPi in the cytosol. (No125), encoded by Ube2c.
- pmet_MA-R09491 + 8.1699e-05 prot_Q969T4 => N-ubiquityllysine + AMP + PPi in the cytosol. (No126), encoded by Ube2d1.
- pmet_MA-R09491 + 4.085e-06 prot_Q9CY34 => N-ubiquityllysine + AMP + PPi in the cytosol. (No127), encoded by Ube2d2a.
- pmet_MA-R09491 + 8.1699e-05 prot_P62254 => N-ubiquityllysine + AMP + PPi in the cytosol. (No128), encoded by Ube2d3.
- pmet_MA-R09491 + 8.1699e-05 prot_P60605 => N-ubiquityllysine + AMP + PPi in the cytosol. (No129), no gene assigned.
- pmet_MA-R09491 + 8.1699e-05 prot_P62257 => N-ubiquityllysine + AMP + PPi in the cytosol. (No130), no gene assigned.
- pmet_MA-R09491 + 4.085e-06 prot_P63280 => N-ubiquityllysine + AMP + PPi in the cytosol. (No131), encoded by Ube2e1.
- pmet_MA-R09491 + 8.1699e-05 prot_Q9JJZ4 => N-ubiquityllysine + AMP + PPi in the cytosol. (No132), encoded by Ube2e2.
- pmet_MA-R09491 + 8.1699e-05 prot_Q6P073 => N-ubiquityllysine + AMP + PPi in the cytosol. (No133), encoded by Ube2e3.
- pmet_MA-R09491 + 8.1699e-05 prot_P61087 => N-ubiquityllysine + AMP + PPi in the cytosol. (No134), encoded by Ube2f.
- pmet_MA-R09491 + 8.1699e-05 prot_Q9QZU9 => N-ubiquityllysine + AMP + PPi in the cytosol. (No135), encoded by Ube2g1.
- pmet_MA-R09491 + 4.085e-06 prot_P61082 => N-ubiquityllysine + AMP + PPi in the cytosol. (No136), encoded by Ube2g2.
- pmet_MA-R09491 + 8.1699e-05 prot_P61089 => N-ubiquityllysine + AMP + PPi in the cytosol. (No137), encoded by Ube2h.
- pmet_MA-R09491 + 0.045021 prot_Q6ZPJ3 => N-ubiquityllysine + AMP + PPi in the cytosol. (No138), encoded by Ube2i.
- pmet_MA-R09491 + 8.1699e-05 prot_Q7TSS2 => N-ubiquityllysine + AMP + PPi in the cytosol. (No139), encoded by Ube2j1.
- pmet_MA-R09491 + 8.1699e-05 prot_Q8K2Z8 => N-ubiquityllysine + AMP + PPi in the cytosol. (No140), encoded by Ube2j2.
- pmet_MA-R09491 + 8.1699e-05 prot_A0PJN4 => N-ubiquityllysine + AMP + PPi in the cytosol. (No141), encoded by Ube2k.
- pmet_MA-R09491 + 8.1699e-05 prot_Q6ZWZ2 => N-ubiquityllysine + AMP + PPi in the cytosol. (No142), encoded by Ube2l6.
- pmet_MA-R09491 + 8.1699e-05 prot_Q921J4 => N-ubiquityllysine + AMP + PPi in the cytosol. (No143), encoded by Ube2m.
- pmet_MA-R09491 + 8.1699e-05 prot_Q9CQ37 => N-ubiquityllysine + AMP + PPi in the cytosol. (No144), encoded by Ube2n.
- pmet_MA-R09491 + 8.1699e-05 prot_Q8VDW4 => N-ubiquityllysine + AMP + PPi in the cytosol. (No145), encoded by Ube2o.
- pmet_MA-R09491 + 8.1699e-05 prot_Q3UE37 => N-ubiquityllysine + AMP + PPi in the cytosol. (No146), encoded by Ube2q1.
- pmet_MA-R09491 + 4.085e-06 prot_O08759 => N-ubiquityllysine + AMP + PPi in the cytosol. (No147), encoded by Ube2q2.
- pmet_MA-R09491 + 4.085e-06 prot_Q9ES34 => N-ubiquityllysine + AMP + PPi in the cytosol. (No148), encoded by Ube2ql1.
- pmet_MA-R09491 + 4.085e-06 prot_Q80U95 => N-ubiquityllysine + AMP + PPi in the cytosol. (No149), encoded by Ube2r2.
- pmet_MA-R09491 + 4.085e-06 prot_E9Q735 => N-ubiquityllysine + AMP + PPi in the cytosol. (No150), encoded by Ube2s.
- pmet_MA-R09491 + 4.085e-06 prot_Q9ES00 => N-ubiquityllysine + AMP + PPi in the cytosol. (No151), encoded by Ube2t.
- pmet_MA-R09491 + 4.085e-06 prot_O70481 => N-ubiquityllysine + AMP + PPi in the cytosol. (No152), no gene assigned.
- pmet_MA-R09491 + 4.085e-06 prot_Q6WKZ8 => N-ubiquityllysine + AMP + PPi in the cytosol. (No153), encoded by Ube2w.
- pmet_MA-R09491 + 4.085e-06 prot_Q5U430 => N-ubiquityllysine + AMP + PPi in the cytosol. (No154), encoded by Ube2z.
- pmet_MA-R09491 + 4.085e-06 prot_A2AN08 => N-ubiquityllysine + AMP + PPi in the cytosol. (No155), encoded by Ube3a.
- pmet_MA-R09491 + 4.085e-06 prot_Q80TP3 => N-ubiquityllysine + AMP + PPi in the cytosol. (No156), encoded by Ube3b.
- pmet_MA-R09491 + 4.085e-06 prot_Q8BU04 => N-ubiquityllysine + AMP + PPi in the cytosol. (No157), encoded by Ube3c.
- pmet_MA-R09491 + 4.085e-06 prot_Q8VDF2 => N-ubiquityllysine + AMP + PPi in the cytosol. (No158), encoded by Ube4a.
- pmet_MA-R09491 + 4.085e-06 prot_Q7TMI3 => N-ubiquityllysine + AMP + PPi in the cytosol. (No159), encoded by Ube4b.
- pmet_MA-R09491 + 4.085e-06 prot_Q8BZZ3 => N-ubiquityllysine + AMP + PPi in the cytosol. (No160), encoded by Ubr1.
- pmet_MA-R09491 + 4.085e-06 prot_Q9DBH0 => N-ubiquityllysine + AMP + PPi in the cytosol. (No161), encoded by Ubr2.
- pmet_MA-R09491 + 4.085e-06 prot_Q91V17 => N-ubiquityllysine + AMP + PPi in the cytosol. (No162), encoded by Ubr3.
- pmet_MA-R09491 + 4.085e-06 prot_Q71FD5 => N-ubiquityllysine + AMP + PPi in the cytosol. (No163), encoded by Ubr4.
- pmet_MA-R09491 + 4.085e-06 prot_Q9D9X6 => N-ubiquityllysine + AMP + PPi in the cytosol. (No164), encoded by Ubr5.
- peptidylproline-(omega=0) => pmet_MA-R09492 in the cytosol. (arm), encoded by Cwc27 or Fkbp10 or Fkbp11 or Fkbp14 or Fkbp1a or Fkbp1b or Fkbp2 or Fkbp3 or Fkbp4 or Fkbp5 or Fkbp6 or Fkbp7 or Fkbp8 or Fkbp9 or Gm6851 or Nktr or Pin1 or Ppia or Ppib or Ppic or Ppid or Ppif or Ppig or Ppih or Ppil2 or Ppil4 or Ppil6 or (Ppie and Ppil1 and Ppil3 and Ppwd1).
- pmet_MA-R09492 + 1.9026e-08 prot_Q3TKY6 => peptidylproline-(omega=180) in the cytosol. (No1), encoded by Cwc27.
- peptidylproline-(omega=180) => pmet_MA-R09492_REV in the cytosol. (reversible) (arm), encoded by Cwc27 or Fkbp10 or Fkbp11 or Fkbp14 or Fkbp1a or Fkbp1b or Fkbp2 or Fkbp3 or Fkbp4 or Fkbp5 or Fkbp6 or Fkbp7 or Fkbp8 or Fkbp9 or Gm6851 or Nktr or Pin1 or Ppia or Ppib or Ppic or Ppid or Ppif or Ppig or Ppih or Ppil2 or Ppil4 or Ppil6 or (Ppie and Ppil1 and Ppil3 and Ppwd1).
- 1.9026e-08 prot_Q3TKY6 + pmet_MA-R09492_REV => peptidylproline-(omega=0) in the cytosol. (reversible) (No1), encoded by Cwc27.
- 1.9026e-08 prot_Q61576 + pmet_MA-R09492_REV => peptidylproline-(omega=0) in the cytosol. (reversible) (No2), encoded by Fkbp10.
- 1.9026e-08 prot_Q9D1M7 + pmet_MA-R09492_REV => peptidylproline-(omega=0) in the cytosol. (reversible) (No3), encoded by Fkbp11.
- 1.9026e-08 prot_P59024 + pmet_MA-R09492_REV => peptidylproline-(omega=0) in the cytosol. (reversible) (No4), encoded by Fkbp14.
- 1.9026e-08 prot_P26883 + pmet_MA-R09492_REV => peptidylproline-(omega=0) in the cytosol. (reversible) (No5), encoded by Fkbp1a.
- 1.9026e-08 prot_Q9Z2I2 + pmet_MA-R09492_REV => peptidylproline-(omega=0) in the cytosol. (reversible) (No6), encoded by Fkbp1b.
- 1.9026e-08 prot_P45878 + pmet_MA-R09492_REV => peptidylproline-(omega=0) in the cytosol. (reversible) (No7), encoded by Fkbp2.
- 1.9026e-08 prot_Q62446 + pmet_MA-R09492_REV => peptidylproline-(omega=0) in the cytosol. (reversible) (No8), encoded by Fkbp3.
- 1.9026e-08 prot_P30416 + pmet_MA-R09492_REV => peptidylproline-(omega=0) in the cytosol. (reversible) (No9), encoded by Fkbp4.
- 1.9026e-08 prot_Q64378 + pmet_MA-R09492_REV => peptidylproline-(omega=0) in the cytosol. (reversible) (No10), encoded by Fkbp5.
- 1.9026e-08 prot_O54998 + pmet_MA-R09492_REV => peptidylproline-(omega=0) in the cytosol. (reversible) (No11), encoded by Fkbp6.
- 1.9026e-08 prot_O35465 + pmet_MA-R09492_REV => peptidylproline-(omega=0) in the cytosol. (reversible) (No12), encoded by Fkbp7.
- 1.9026e-08 prot_Q9Z247 + pmet_MA-R09492_REV => peptidylproline-(omega=0) in the cytosol. (reversible) (No13), encoded by Fkbp8.
- 1.9026e-08 prot_P30415 + pmet_MA-R09492_REV => peptidylproline-(omega=0) in the cytosol. (reversible) (No14), no gene assigned.
- 1.9026e-08 prot_Q9QUR7 + pmet_MA-R09492_REV => peptidylproline-(omega=0) in the cytosol. (reversible) (No15), encoded by Nktr.
- 1.9026e-08 prot_P17742 + pmet_MA-R09492_REV => peptidylproline-(omega=0) in the cytosol. (reversible) (No16), encoded by Pin1.
- 1.9026e-08 prot_P24369 + pmet_MA-R09492_REV => peptidylproline-(omega=0) in the cytosol. (reversible) (No17), encoded by Ppia.
- 1.9026e-08 prot_P30412 + pmet_MA-R09492_REV => peptidylproline-(omega=0) in the cytosol. (reversible) (No18), encoded by Ppib.
- 1.9026e-08 prot_Q9CR16 + pmet_MA-R09492_REV => peptidylproline-(omega=0) in the cytosol. (reversible) (No19), encoded by Ppic.
- 1.9026e-08 prot_Q99KR7 + pmet_MA-R09492_REV => peptidylproline-(omega=0) in the cytosol. (reversible) (No20), encoded by Ppid.
- 1.9026e-08 prot_A2AR02 + pmet_MA-R09492_REV => peptidylproline-(omega=0) in the cytosol. (reversible) (No21), encoded by Ppif.
- 1.9026e-08 prot_Q9D868 + pmet_MA-R09492_REV => peptidylproline-(omega=0) in the cytosol. (reversible) (No22), encoded by Ppig.
- 4.085e-06 prot_Q9D787 + pmet_MA-R09492_REV => peptidylproline-(omega=0) in the cytosol. (reversible) (No23), encoded by Ppih.
- 1.9026e-08 prot_Q9CXG3 + pmet_MA-R09492_REV => peptidylproline-(omega=0) in the cytosol. (reversible) (No24), encoded by Ppil2.
- 1.9026e-08 prot_Q9D6D8 + pmet_MA-R09492_REV => peptidylproline-(omega=0) in the cytosol. (reversible) (No25), encoded by Ppil4.
- 1.9026e-08 prot_Q8CEC6 + 1.9026e-08 prot_Q9D0W5 + 1.9026e-08 prot_Q9D6L8 + 1.9026e-08 prot_Q9QZH3 + pmet_MA-R09492_REV => peptidylproline-(omega=0) in the cytosol. (reversible) (No26), encoded by Ppil6.
- pmet_MA-R09492 + 1.9026e-08 prot_Q61576 => peptidylproline-(omega=180) in the cytosol. (No2), encoded by Fkbp10.
- pmet_MA-R09492 + 1.9026e-08 prot_Q9D1M7 => peptidylproline-(omega=180) in the cytosol. (No3), encoded by Fkbp11.
- pmet_MA-R09492 + 1.9026e-08 prot_P59024 => peptidylproline-(omega=180) in the cytosol. (No4), encoded by Fkbp14.
- pmet_MA-R09492 + 1.9026e-08 prot_P26883 => peptidylproline-(omega=180) in the cytosol. (No5), encoded by Fkbp1a.
- pmet_MA-R09492 + 1.9026e-08 prot_Q9Z2I2 => peptidylproline-(omega=180) in the cytosol. (No6), encoded by Fkbp1b.
- pmet_MA-R09492 + 1.9026e-08 prot_P45878 => peptidylproline-(omega=180) in the cytosol. (No7), encoded by Fkbp2.
- pmet_MA-R09492 + 1.9026e-08 prot_Q62446 => peptidylproline-(omega=180) in the cytosol. (No8), encoded by Fkbp3.
- pmet_MA-R09492 + 1.9026e-08 prot_P30416 => peptidylproline-(omega=180) in the cytosol. (No9), encoded by Fkbp4.
- pmet_MA-R09492 + 1.9026e-08 prot_Q64378 => peptidylproline-(omega=180) in the cytosol. (No10), encoded by Fkbp5.
- pmet_MA-R09492 + 1.9026e-08 prot_O54998 => peptidylproline-(omega=180) in the cytosol. (No11), encoded by Fkbp6.
- pmet_MA-R09492 + 1.9026e-08 prot_O35465 => peptidylproline-(omega=180) in the cytosol. (No12), encoded by Fkbp7.
- pmet_MA-R09492 + 1.9026e-08 prot_Q9Z247 => peptidylproline-(omega=180) in the cytosol. (No13), encoded by Fkbp8.
- pmet_MA-R09492 + 1.9026e-08 prot_P30415 => peptidylproline-(omega=180) in the cytosol. (No14), no gene assigned.
- pmet_MA-R09492 + 1.9026e-08 prot_Q9QUR7 => peptidylproline-(omega=180) in the cytosol. (No15), encoded by Nktr.
- pmet_MA-R09492 + 1.9026e-08 prot_P17742 => peptidylproline-(omega=180) in the cytosol. (No16), encoded by Pin1.
- pmet_MA-R09492 + 1.9026e-08 prot_P24369 => peptidylproline-(omega=180) in the cytosol. (No17), encoded by Ppia.
- pmet_MA-R09492 + 1.9026e-08 prot_P30412 => peptidylproline-(omega=180) in the cytosol. (No18), encoded by Ppib.
- pmet_MA-R09492 + 1.9026e-08 prot_Q9CR16 => peptidylproline-(omega=180) in the cytosol. (No19), encoded by Ppic.
- pmet_MA-R09492 + 1.9026e-08 prot_Q99KR7 => peptidylproline-(omega=180) in the cytosol. (No20), encoded by Ppid.
- pmet_MA-R09492 + 1.9026e-08 prot_A2AR02 => peptidylproline-(omega=180) in the cytosol. (No21), encoded by Ppif.
- pmet_MA-R09492 + 1.9026e-08 prot_Q9D868 => peptidylproline-(omega=180) in the cytosol. (No22), encoded by Ppig.
- pmet_MA-R09492 + 4.085e-06 prot_Q9D787 => peptidylproline-(omega=180) in the cytosol. (No23), encoded by Ppih.
- pmet_MA-R09492 + 1.9026e-08 prot_Q9CXG3 => peptidylproline-(omega=180) in the cytosol. (No24), encoded by Ppil2.
- pmet_MA-R09492 + 1.9026e-08 prot_Q9D6D8 => peptidylproline-(omega=180) in the cytosol. (No25), encoded by Ppil4.
- pmet_MA-R09492 + 1.9026e-08 prot_Q8CEC6 + 1.9026e-08 prot_Q9D0W5 + 1.9026e-08 prot_Q9D6L8 + 1.9026e-08 prot_Q9QZH3 => peptidylproline-(omega=180) in the cytosol. (No26), encoded by Ppil6.
- CoA + H+ + histone-N6-acetyl-L-lysine => pmet_MA-R09495 in the cytosol. (arm), encoded by Cdyl or Clock or Elp3 or Ep300 or Gtf3c4 or Hat1 or Kat2a or Kat2b or Kat5 or Kat6a or Kat6b or Kat7 or Kat8 or Ncoa1 or Oga or (Crebbp and Ncoa3).
- pmet_MA-R09495 + 2.3148e-05 prot_Q9WTK2 => acetyl-CoA + histone-L-lysine in the cytosol. (No1), encoded by Cdyl.
- acetyl-CoA + histone-L-lysine => pmet_MA-R09495_REV in the cytosol. (reversible) (arm), encoded by Cdyl or Clock or Elp3 or Ep300 or Gtf3c4 or Hat1 or Kat2a or Kat2b or Kat5 or Kat6a or Kat6b or Kat7 or Kat8 or Ncoa1 or Oga or (Crebbp and Ncoa3).
- 2.3148e-05 prot_Q9WTK2 + pmet_MA-R09495_REV => CoA + H+ + histone-N6-acetyl-L-lysine in the cytosol. (reversible) (No1), encoded by Cdyl.
- 2.3148e-05 prot_O08785 + pmet_MA-R09495_REV => CoA + H+ + histone-N6-acetyl-L-lysine in the cytosol. (reversible) (No2), encoded by Clock.
- 2.8461e-06 prot_Q9CZX0 + pmet_MA-R09495_REV => CoA + H+ + histone-N6-acetyl-L-lysine in the cytosol. (reversible) (No3), encoded by Elp3.
- 2.3148e-05 prot_B2RWS6 + pmet_MA-R09495_REV => CoA + H+ + histone-N6-acetyl-L-lysine in the cytosol. (reversible) (No4), encoded by Ep300.
- 2.3148e-05 prot_Q8BMQ2 + pmet_MA-R09495_REV => CoA + H+ + histone-N6-acetyl-L-lysine in the cytosol. (reversible) (No5), encoded by Gtf3c4.
- 2.3148e-05 prot_Q8BY71 + pmet_MA-R09495_REV => CoA + H+ + histone-N6-acetyl-L-lysine in the cytosol. (reversible) (No6), encoded by Hat1.
- 2.3148e-05 prot_Q9JHD2 + pmet_MA-R09495_REV => CoA + H+ + histone-N6-acetyl-L-lysine in the cytosol. (reversible) (No7), encoded by Kat2a.
- 2.3148e-05 prot_Q9JHD1 + pmet_MA-R09495_REV => CoA + H+ + histone-N6-acetyl-L-lysine in the cytosol. (reversible) (No8), encoded by Kat2b.
- 2.3148e-05 prot_Q8CHK4 + pmet_MA-R09495_REV => CoA + H+ + histone-N6-acetyl-L-lysine in the cytosol. (reversible) (No9), encoded by Kat5.
- 2.3148e-05 prot_Q8BZ21 + pmet_MA-R09495_REV => CoA + H+ + histone-N6-acetyl-L-lysine in the cytosol. (reversible) (No10), encoded by Kat6a.
- 2.3148e-05 prot_Q8BRB7 + pmet_MA-R09495_REV => CoA + H+ + histone-N6-acetyl-L-lysine in the cytosol. (reversible) (No11), encoded by Kat6b.
- 2.3148e-05 prot_Q5SVQ0 + pmet_MA-R09495_REV => CoA + H+ + histone-N6-acetyl-L-lysine in the cytosol. (reversible) (No12), encoded by Kat7.
- 2.3148e-05 prot_Q9D1P2 + pmet_MA-R09495_REV => CoA + H+ + histone-N6-acetyl-L-lysine in the cytosol. (reversible) (No13), encoded by Kat8.
- 2.3148e-05 prot_P70365 + pmet_MA-R09495_REV => CoA + H+ + histone-N6-acetyl-L-lysine in the cytosol. (reversible) (No14), encoded by Ncoa1.
- 5.0597e-06 prot_Q9EQQ9 + pmet_MA-R09495_REV => CoA + H+ + histone-N6-acetyl-L-lysine in the cytosol. (reversible) (No15), encoded by Oga.
- 2.3148e-05 prot_O09000 + 2.3148e-05 prot_P45481 + pmet_MA-R09495_REV => CoA + H+ + histone-N6-acetyl-L-lysine in the cytosol. (reversible) (No16), encoded by Crebbp and Ncoa3.
- acetyl-CoA + aniline => pmet_MA-R09527_REV in the cytosol. (reversible) (arm), encoded by Nat1 or Nat2 or Nat3.
- 3.9069e-07 prot_P50294 + pmet_MA-R09527_REV => acetanilide + CoA in the cytosol. (reversible) (No1), encoded by Nat1.
- acetanilide + CoA => pmet_MA-R09527 in the cytosol. (arm), encoded by Nat1 or Nat2 or Nat3.
- pmet_MA-R09527 + 1.4172e-07 prot_P50294 => acetyl-CoA + aniline in the cytosol. (No1), encoded by Nat1.
- pmet_MA-R09527 + 1.4172e-07 prot_P50295 => acetyl-CoA + aniline in the cytosol. (No2), encoded by Nat2.
- pmet_MA-R09527 + 1.4172e-07 prot_P50296 => acetyl-CoA + aniline in the cytosol. (No3), encoded by Nat3.
- 3.9069e-07 prot_P50295 + pmet_MA-R09527_REV => acetanilide + CoA in the cytosol. (reversible) (No2), encoded by Nat2.
- 3.9069e-07 prot_P50296 + pmet_MA-R09527_REV => acetanilide + CoA in the cytosol. (reversible) (No3), encoded by Nat3.
- pmet_MA-R09495 + 2.3148e-05 prot_O08785 => acetyl-CoA + histone-L-lysine in the cytosol. (No2), encoded by Clock.
- pmet_MA-R09495 + 2.8461e-06 prot_Q9CZX0 => acetyl-CoA + histone-L-lysine in the cytosol. (No3), encoded by Elp3.
- pmet_MA-R09495 + 2.3148e-05 prot_B2RWS6 => acetyl-CoA + histone-L-lysine in the cytosol. (No4), encoded by Ep300.
- pmet_MA-R09495 + 2.3148e-05 prot_Q8BMQ2 => acetyl-CoA + histone-L-lysine in the cytosol. (No5), encoded by Gtf3c4.
- pmet_MA-R09495 + 2.3148e-05 prot_Q8BY71 => acetyl-CoA + histone-L-lysine in the cytosol. (No6), encoded by Hat1.
- pmet_MA-R09495 + 2.3148e-05 prot_Q9JHD2 => acetyl-CoA + histone-L-lysine in the cytosol. (No7), encoded by Kat2a.
- pmet_MA-R09495 + 2.3148e-05 prot_Q9JHD1 => acetyl-CoA + histone-L-lysine in the cytosol. (No8), encoded by Kat2b.
- pmet_MA-R09495 + 2.3148e-05 prot_Q8CHK4 => acetyl-CoA + histone-L-lysine in the cytosol. (No9), encoded by Kat5.
- pmet_MA-R09495 + 2.3148e-05 prot_Q8BZ21 => acetyl-CoA + histone-L-lysine in the cytosol. (No10), encoded by Kat6a.
- pmet_MA-R09495 + 2.3148e-05 prot_Q8BRB7 => acetyl-CoA + histone-L-lysine in the cytosol. (No11), encoded by Kat6b.
- pmet_MA-R09495 + 2.3148e-05 prot_Q5SVQ0 => acetyl-CoA + histone-L-lysine in the cytosol. (No12), encoded by Kat7.
- pmet_MA-R09495 + 2.3148e-05 prot_Q9D1P2 => acetyl-CoA + histone-L-lysine in the cytosol. (No13), encoded by Kat8.
- 2.3148e-05 prot_P70365 + pmet_MA-R09495 => acetyl-CoA + histone-L-lysine in the cytosol. (No14), encoded by Ncoa1.
- pmet_MA-R09495 + 5.0597e-06 prot_Q9EQQ9 => acetyl-CoA + histone-L-lysine in the cytosol. (No15), encoded by Oga.
- 2.3148e-05 prot_O09000 + 2.3148e-05 prot_P45481 + pmet_MA-R09495 => acetyl-CoA + histone-L-lysine in the cytosol. (No16), encoded by Crebbp and Ncoa3.
- L-isoaspartate-methyl ester + H+ + SAH + 0.011574 prot_P23506 => L-isoaspartate + SAM in the cytosol. (No1), encoded by Pcmt1.
- L-isoaspartate + SAM + 0.011574 prot_P23506 => L-isoaspartate-methyl ester + H+ + SAH in the cytosol. (reversible) (No1), encoded by Pcmt1.
- 2 ferrocytochrome C + H+ + NADP+ + 5.5556e-06 prot_P37040 => 2 ferricytochrome C + NADPH in the cytosol. (No1), encoded by Por.
- 2 ferricytochrome C + NADPH + 1.5873e-05 prot_P37040 => 2 ferrocytochrome C + H+ + NADP+ in the cytosol. (reversible) (No1), encoded by Por.
- 6-methylmercaptopurine + H+ + SAH + 0.011574 prot_O55060 => SAM + thiopurine in the cytosol. (No1), encoded by Tpmt.
- SAM + thiopurine + 0.011574 prot_O55060 => 6-methylmercaptopurine + H+ + SAH in the cytosol. (reversible) (No1), encoded by Tpmt.
- ADP + alpha tubulin + H+ + Pi => pmet_MA-R09505 in the cytosol. (arm), encoded by Brpf1 or Ttl or Ttll10.
- pmet_MA-R09505 + 3.3875e-05 prot_B2RRD7 => ATP + detyrosinated alpha-tubulin + tyrosine in the cytosol. (No1), encoded by Brpf1.
- ATP + detyrosinated alpha-tubulin + tyrosine => pmet_MA-R09505_REV in the cytosol. (reversible) (arm), encoded by Brpf1 or Ttl or Ttll10.
- 3.3875e-05 prot_B2RRD7 + pmet_MA-R09505_REV => ADP + alpha tubulin + H+ + Pi in the cytosol. (reversible) (No1), encoded by Brpf1.
- 3.3875e-05 prot_P38585 + pmet_MA-R09505_REV => ADP + alpha tubulin + H+ + Pi in the cytosol. (reversible) (No2), encoded by Ttl.
- 3.3875e-05 prot_A4Q9F3 + pmet_MA-R09505_REV => ADP + alpha tubulin + H+ + Pi in the cytosol. (reversible) (No3), encoded by Ttll10.
- pmet_MA-R09505 + 3.3875e-05 prot_P38585 => ATP + detyrosinated alpha-tubulin + tyrosine in the cytosol. (No2), encoded by Ttl.
- pmet_MA-R09505 + 3.3875e-05 prot_A4Q9F3 => ATP + detyrosinated alpha-tubulin + tyrosine in the cytosol. (No3), encoded by Ttll10.
- (5)ppPur-mRNA + GTP + 2.4582e-06 prot_O55236 => G(5)pppR-RNA + PPi in the cytosol. (No1), encoded by Rngtt.
- G(5)pppR-RNA + SAM + 0.011574 prot_Q9D0L8 => m7G(5')pppR-RNA + SAH in the cytosol. (No1), encoded by Rnmt.
- m7G(5')pppR-RNA + SAH + 0.011574 prot_Q9D0L8 => G(5)pppR-RNA + SAM in the cytosol. (reversible) (No1), encoded by Rnmt.
- G(5)pppR-RNA + PPi + 1.7921e-05 prot_O55236 => (5)ppPur-mRNA + GTP in the cytosol. (reversible) (No1), encoded by Rngtt.
- m7G(5')pppR-RNA + SAM + 0.011574 prot_Q9DBC3 => H+ + m7G(5')pppRm-RNA (mRNA containing a 2'-O-methylpurine cap) + SAH in the cytosol. (reversible) (No1), encoded by Cmtr1.
- H+ + m7G(5')pppRm-RNA (mRNA containing a 2'-O-methylpurine cap) + SAH + 0.011574 prot_Q9DBC3 => m7G(5')pppR-RNA + SAM in the cytosol. (No1), encoded by Cmtr1.
- H+ + m7G(5')pppm6Am (mRNA containing an N6,2'-O-dimethyladenosine cap) + SAH + 0.011574 prot_Q8C3P7 => m7G(5')pppAm + SAM in the cytosol. (No1), encoded by Mettl3.
- m7G(5')pppAm + SAM + 0.011574 prot_Q8C3P7 => H+ + m7G(5')pppm6Am (mRNA containing an N6,2'-O-dimethyladenosine cap) + SAH in the cytosol. (reversible) (No1), encoded by Mettl3.
- CoA + N-tetradecanoylglycylpeptide => pmet_MA-R09512 in the cytosol. (arm), encoded by Nmt1 or Nmt2.
- pmet_MA-R09512 + 0.0010482 prot_O70310 => glycylpeptide + myristoyl-CoA in the cytosol. (No1), encoded by Nmt1.
- glycylpeptide + myristoyl-CoA => pmet_MA-R09512_REV in the cytosol. (reversible) (arm), encoded by Nmt1 or Nmt2.
- 0.0010482 prot_O70310 + pmet_MA-R09512_REV => CoA + N-tetradecanoylglycylpeptide in the cytosol. (reversible) (No1), encoded by Nmt1.
- 0.0010482 prot_O70311 + pmet_MA-R09512_REV => CoA + N-tetradecanoylglycylpeptide in the cytosol. (reversible) (No2), encoded by Nmt2.
- pmet_MA-R09512 + 0.0010482 prot_O70311 => glycylpeptide + myristoyl-CoA in the cytosol. (No2), encoded by Nmt2.
- [pyruvate dehydrogenase (acetyl transferring)]-phosphate + H2O + 0.00023148 prot_Q3UV70 => [pyruvate dehydrogenase (acetyl transferring)] + Pi in the cytosol. (No1), encoded by Pdp1.
- [pyruvate dehydrogenase (acetyl transferring)] + ATP => pmet_MA-R09517 in the cytosol. (arm), encoded by Pdk1 or Pdk2 or Pdk3 or Pdk4.
- pmet_MA-R09517 + 8.8183e-05 prot_Q8BFP9 => [pyruvate dehydrogenase (acetyl transferring)]-phosphate + ADP + H+ in the cytosol. (No1), encoded by Pdk1.
- pmet_MA-R09517 + 8.8183e-05 prot_Q9JK42 => [pyruvate dehydrogenase (acetyl transferring)]-phosphate + ADP + H+ in the cytosol. (No2), encoded by Pdk2.
- pmet_MA-R09517 + 8.8183e-05 prot_Q922H2 => [pyruvate dehydrogenase (acetyl transferring)]-phosphate + ADP + H+ in the cytosol. (No3), encoded by Pdk3.
- 8.8183e-05 prot_O70571 + pmet_MA-R09517 => [pyruvate dehydrogenase (acetyl transferring)]-phosphate + ADP + H+ in the cytosol. (No4), encoded by Pdk4.
- guanine + tRNA-queuine => pmet_MA-R09518 in the cytosol. (arm), encoded by Qtrt1 or Qtrt2.
- pmet_MA-R09518 + 0.034722 prot_Q9JMA2 => queuine + tRNA-guanine in the cytosol. (No1), encoded by Qtrt1.
- queuine + tRNA-guanine => pmet_MA-R09518_REV in the cytosol. (reversible) (arm), encoded by Qtrt1 or Qtrt2.
- 0.034722 prot_Q9JMA2 + pmet_MA-R09518_REV => guanine + tRNA-queuine in the cytosol. (reversible) (No1), encoded by Qtrt1.
- 0.034722 prot_B8ZXI1 + pmet_MA-R09518_REV => guanine + tRNA-queuine in the cytosol. (reversible) (No2), encoded by Qtrt2.
- SAM + tRNA-guanine => pmet_MA-R09519_REV in the cytosol. (reversible) (arm), encoded by Trmt1 or Trmt11 or Trmt1l.
- 0.011574 prot_Q3TX08 + pmet_MA-R09519_REV => H+ + SAH + tRNA containing N2-methylguanine in the cytosol. (reversible) (No1), encoded by Trmt1.
- H+ + SAH + tRNA containing N2-methylguanine => pmet_MA-R09519 in the cytosol. (arm), encoded by Trmt1 or Trmt11 or Trmt1l.
- pmet_MA-R09519 + 0.011574 prot_Q3TX08 => SAM + tRNA-guanine in the cytosol. (No1), encoded by Trmt1.
- SAM + tRNA-guanine + 0.011574 prot_Q9Z120 => SAH + tRNA containing N7-methylguanine in the cytosol. (reversible) (No1), encoded by Mettl1.
- SAH + tRNA containing N7-methylguanine + 0.011574 prot_Q9Z120 => SAM + tRNA-guanine in the cytosol. (No1), encoded by Mettl1.
- 0.011574 prot_Q9CWH5 + pmet_MA-R09519 => SAM + tRNA-guanine in the cytosol. (No2), encoded by Trmt11.
- pmet_MA-R09519 + 0.011574 prot_A2RSY6 => SAM + tRNA-guanine in the cytosol. (No3), encoded by Trmt1l.
- 0.011574 prot_Q9CWH5 + pmet_MA-R09519_REV => H+ + SAH + tRNA containing N2-methylguanine in the cytosol. (reversible) (No2), encoded by Trmt11.
- 0.011574 prot_A2RSY6 + pmet_MA-R09519_REV => H+ + SAH + tRNA containing N2-methylguanine in the cytosol. (reversible) (No3), encoded by Trmt1l.
- pmet_MA-R09518 + 0.034722 prot_B8ZXI1 => queuine + tRNA-guanine in the cytosol. (No2), encoded by Qtrt2.
- H+ + SAH + tRNA containing 5-methylaminomethyl-2-thiouridylate + 1.213e-06 prot_Q9DAT5 => SAM + tRNA containing 5-aminomethyl-2-thiouridine in the cytosol. (No1), encoded by Trmu.
- SAM + tRNA containing 5-aminomethyl-2-thiouridine + 1.213e-06 prot_Q9DAT5 => H+ + SAH + tRNA containing 5-methylaminomethyl-2-thiouridylate in the cytosol. (reversible) (No1), encoded by Trmu.
- tRNA-pseudouridine + 9.8155e-07 prot_Q9WU56 => tRNA-uridine in the cytosol. (No1), encoded by Pus1.
- tRNA-uridine + 9.8155e-07 prot_Q9WU56 => tRNA-pseudouridine in the cytosol. (reversible) (No1), encoded by Pus1.
- arsenite + SAM + 0.011574 prot_Q91WU5 => H+ + methylarsonate + SAH in the cytosol. (No1), encoded by As3mt.
- H+ + methylarsonate + SAH + 0.011574 prot_Q91WU5 => arsenite + SAM in the cytosol. (reversible) (No1), encoded by As3mt.
- 3-methyl-2-oxobutanoate-dehydrogenase-phosphate + ADP + 0.0005848 prot_O55028 => 3-methyl-2-oxobutanoate-dehydrogenase + ATP + H+ in the cytosol. (No1), encoded by Bckdk.
- 3-methyl-2-oxobutanoate-dehydrogenase + ATP + H+ + 0.0005848 prot_O55028 => 3-methyl-2-oxobutanoate-dehydrogenase-phosphate + ADP in the cytosol. (reversible) (No1), encoded by Bckdk.
- H+ + NADH + vitamin K => pmet_MA-R09538 in the cytosol. (arm), encoded by Nqo1 or Nqo2.
- 1.4468e-06 prot_Q64669 + pmet_MA-R09538 => NAD+ + reduced vitamin K in the cytosol. (No1), encoded by Nqo1.
- NAD+ + reduced vitamin K => pmet_MA-R09538_REV in the cytosol. (reversible) (arm), encoded by Nqo1 or Nqo2.
- 2.3742e-08 prot_Q64669 + pmet_MA-R09538_REV => H+ + NADH + vitamin K in the cytosol. (reversible) (No1), encoded by Nqo1.
- H2O + oxidized dithiothreitol + vitamin K + 0.03858 prot_Q9CRC0 => dithiothreitol + vitamin K epoxide in the cytosol. (No1), encoded by Vkorc1.
- dithiothreitol + selenocysteine + 6.0386e-06 prot_Q9JLI6 => alanine + H+ + oxidized dithiothreitol + selenide in the cytosol. (No1), encoded by Scly.
- 3.0259e-06 prot_Q9JI75 + pmet_MA-R09538_REV => H+ + NADH + vitamin K in the cytosol. (reversible) (No2), encoded by Nqo2.
- pmet_MA-R09538 + 0.00010684 prot_Q9JI75 => NAD+ + reduced vitamin K in the cytosol. (No2), encoded by Nqo2.
- H+ + L-arginyl-protein + tRNA(arg) + 4.085e-06 prot_Q9Z2A5 => [protein] + L-arginyl-tRNA(arg) in the cytosol. (No1), encoded by Ate1.
- [protein] + ATP => pmet_MA-R09577 in the cytosol. (arm), encoded by (Tgfbr1 and Tgfbr2) or (Chuk and Ikbkb) or (Trpm6 and Trpm7) or (Csnk2a1 and Csnk2a2) or (Cdk19 and Cdk8) or (Braf and Raf1) or Aak1 or Aatk or Acvr1 or Acvr1b or Acvr1c or Acvr2a or Acvr2b or Acvrl1 or Akt1 or Akt2 or Akt3 or Amhr2 or Araf or Atm or Atr or Aurka or Aurkb or Bcr or Bmp2k or Bmpr1a or Bmpr1b or Bmpr2 or Brsk1 or Brsk2 or Bub1 or Bub1b or Camk1 or Camk1d or Camk1g or Camk2a or Camk2b or Camk2d or Camk2g or Camk4 or Camkk1 or Camkk2 or Cask or Cdc42bpa or Cdc42bpb or Cdc42bpg or Cdc7 or Cdk1 or Cdk10 or Cdk11b or Cdk12 or Cdk13 or Cdk14 or Cdk15 or Cdk16 or Cdk17 or Cdk18 or Cdk2 or Cdk20 or Cdk3 or Cdk4 or Cdk5 or Cdk6 or Cdk7 or Cdk9 or Cdkl1 or Cdkl2 or Cdkl3 or Cdkl4 or Cdkl5 or Cert1 or Chek1 or Chek2 or Cilk1 or Cit or Clk1 or Clk2 or Clk3 or Clk4 or Csnk1a1 or Csnk1d or Csnk1e or Csnk1g1 or Csnk1g2 or Csnk1g3 or Csnk2a1 or Csnk2a2 or Csnk2b or Dapk1 or Dapk2 or Dapk3 or Dclk1 or Dclk2 or Dmpk or Dstyk or Dyrk1a or Dyrk1b or Dyrk2 or Dyrk3 or Dyrk4 or Eif2ak1 or Eif2ak2 or Eif2ak3 or Eif2ak4 or Ern1 or Ern2 or Fastk or Gak or Gm7207 or Gtf2f1 or Hipk1 or Hipk2 or Hipk3 or Hunk or Ikbke or Ilk or Irak1 or Irak2 or Irak3 or Irak4 or Kalrn or Lats1 or Lats2 or Limk1 or Limk2 or Lrrk1 or Lrrk2 or Mak or Map2k1 or Map2k2 or Map2k3 or Map2k4 or Map2k5 or Map2k6 or Map2k7 or Map3k1 or Map3k10 or Map3k11 or Map3k12 or Map3k13 or Map3k14 or Map3k15 or Map3k2 or Map3k20 or Map3k21 or Map3k3 or Map3k4 or Map3k5 or Map3k6 or Map3k7 or Map3k8 or Map3k9 or Map4k1 or Map4k2 or Map4k3 or Map4k4 or Map4k5 or Mapk1 or Mapk10 or Mapk11 or Mapk12 or Mapk13 or Mapk14 or Mapk15 or Mapk3 or Mapk4 or Mapk6 or Mapk7 or Mapk8 or Mapk9 or Mapkapk2 or Mapkapk3 or Mapkapk5 or Mark1 or Mark2 or Mark3 or Mark4 or Mast1 or Mast2 or Mast3 or Mast4 or Mastl or Melk or Mink1 or Mknk1 or Mknk2 or Mlkl or Mok or Mos or Mylk4 or Myo3a or Myo3b or Nek1 or Nek11 or Nek2 or Nek3 or Nek4 or Nek5 or Nek6 or Nek7 or Nek8 or Nek9 or Nlk or Nuak1 or Nuak2 or Oxsr1 or Pak1 or Pak2 or Pak3 or Pak4 or Pak5 or Pak6 or Pask or Pbk or Pdpk1 or Pik3r4 or Pim1 or Pim2 or Pim3 or Pink1 or Pkmyt1 or Pkn1 or Pkn2 or Pkn3 or Plk1 or Plk2 or Plk3 or Plk4 or Pnck or Prkaa1 or Prkaa2 or Prkab2 or Prkaca or Prkacb or Prkag2 or Prkar1a or Prkar1b or Prkar2a or Prkar2b or Prkca or Prkcb or Prkcd or Prkce or Prkcg or Prkch or Prkci or Prkcq or Prkcsh or Prkcz or Prkd1 or Prkd2 or Prkd3 or Prkdc or Prkg1 or Prkg2 or Prkx or Prpf4b or Pskh1 or Riok1 or Riok2 or Riok3 or Ripk1 or Ripk2 or Ripk3 or Ripk4 or Rock1 or Rock2 or Rps6ka1 or Rps6ka2 or Rps6ka3 or Rps6ka4 or Rps6ka5 or Rps6ka6 or Rps6kb1 or Rps6kb2 or Rps6kc1 or Sbk1 or Sgk1 or Sgk2 or Sgk3 or Sik2 or Sik3 or Slk or Smg1 or Snrk or Speg or Srpk1 or Srpk2 or Srpk3 or Stk10 or Stk11 or Stk16 or Stk17b or Stk19 or Stk24 or Stk25 or Stk26 or Stk3 or Stk31 or Stk32a or Stk32b or Stk32c or Stk33 or Stk35 or Stk36 or Stk38 or Stk38l or Stk39 or Stk4 or Taf1 or Taok1 or Taok2 or Taok3 or Tbk1 or Tesk1 or Tesk2 or Tlk1 or Tlk2 or Tnik or Trio or Trp53rka or Tssk1 or Tssk2 or Tssk3 or Tssk4 or Tssk6 or Ttk or Ttn or Uhmk1 or Ulk1 or Ulk2 or Ulk3 or Ulk4 or Vrk1 or Vrk2 or Vrk3 or Wee1 or Wee2 or Wnk1 or Wnk2 or Wnk3 or Wnk4.